A KEGG organism pathway
Organism: Azospirillum sp. B510 (Prokaryotes > Bacteria > Alphaproteobacteria > Azospirillum)
Genes are placed on KEGG's reference pathway by orthology. The organism may not use every step.
Only part of this genome's gene assignments is listed here.

[Reactions]
L-4-Hydroxyphenylglycine + L-Arginine + L-Serine => Nocardicin G. 5 ATP + 3 L-4-Hydroxyphenylglycine + L-Arginine + L-Serine + H2O <=> 5 AMP + 5 Diphosphate + Nocardicin G + L-4-Hydroxyphenylglycyl-L-arginine (R10880). Catalysed by MbtH protein: AZL_a05920, AZL_f00790.
L-Aspartate => 4-Phospho-L-aspartate. ATP + L-Aspartate <=> ADP + 4-Phospho-L-aspartate (R00480, EC 2.7.2.4). Catalysed by aspartate kinase: lysC (AZL_001140).
Sulfate => Adenylyl sulfate. ATP + Sulfate <=> Diphosphate + Adenylyl sulfate (R00529, EC 2.7.7.4). Catalysed by bifunctional enzyme CysN/CysC: cysN (AZL_009320), cysC (AZL_f01220); sulfate adenylyltransferase subunit 2: cysD (AZL_009330), cysD (AZL_f01210).
Pyruvate + L-Aspartate 4-semialdehyde => (2S,4S)-4-Hydroxy-2,3,4,5-tetrahydrodipicolinate. L-Aspartate 4-semialdehyde + Pyruvate <=> (2S,4S)-4-Hydroxy-2,3,4,5-tetrahydrodipicolinate + H2O (R10147, EC 4.3.3.7). Catalysed by 4-hydroxy-tetrahydrodipicolinate synthase: dapA (AZL_013950), dapA (AZL_a08590), dapA (AZL_b03370), dapA (AZL_d03870).
(2S,4S)-4-Hydroxy-2,3,4,5-tetrahydrodipicolinate => 2,3,4,5-Tetrahydrodipicolinate. 2,3,4,5-Tetrahydrodipicolinate + NAD+ + H2O <=> (2S,4S)-4-Hydroxy-2,3,4,5-tetrahydrodipicolinate + NADH + H+ (R04198, EC 1.17.1.8). Catalysed by 4-hydroxy-tetrahydrodipicolinate reductase: dapB (AZL_d00780).
(2S,4S)-4-Hydroxy-2,3,4,5-tetrahydrodipicolinate => 2,3,4,5-Tetrahydrodipicolinate. 2,3,4,5-Tetrahydrodipicolinate + NADP+ + H2O <=> (2S,4S)-4-Hydroxy-2,3,4,5-tetrahydrodipicolinate + NADPH + H+ (R04199, EC 1.17.1.8). Catalysed by 4-hydroxy-tetrahydrodipicolinate reductase: dapB.

[Other genes on the map]
asd (AZL_014220): aspartate-semialdehyde dehydrogenase [K00133; EC 1.2.1.11]
asd (AZL_023980): aspartate-semialdehyde dehydrogenase [K00133; EC 1.2.1.11]

The pathway described above: Monobactam biosynthesis - Azospirillum sp. B510
KEGG pathway azl00261
Class: Metabolism > Biosynthesis of other secondary metabolites
